Exchange and demand reactions in an organism or community that the file does not name
Subsystem of filtered-Reactions.tbl (DriesClose/Validation-PaRMMoSaHN), a genome-scale metabolic model of an organism or community that the file does not name. It holds 177 reactions.

Boundary reactions, extracellular space, leaves the system: TRHL; Glycochenodeoxycholate; Chenodiol; Glycocholate; Cholate; Heme; Ornithine; Choline; D-Ribose; Galactose; Putrescine; Xylose; Maltose; Taurine; L-Arabinose; Spermidine; BET; Cytidine; Uridine; Guanosine; L-Malate; Citrate; Inosine; Adenosine; Pyruvate; N-Acetyl-D-glucosamine; D-Alanine; Arsenite; Cd2+; CELB; Formate; D-Fructose; Fumarate; GABA; GLUM; GLCN; Glycerol-3-phosphate; Glycerol; LACT; L-Lactate; Amylotriose; D-Mannose; D-Mannitol; Propionate; Puromycin; L-Rhamnose; Salicin; Sorbitol; D-Serine; Succinate; Sucrose; D-Galacturonate; Xanthosine; Butyrate; Ribitol; L-Fucose; L-Ascorbate; Deoxyguanosine; D-Lactate; Deoxyuridine; H2; Hg2+; L-Idonate; kdo2-lipid a; Maltotetraose; S-Adenosyl-L-methionine; Pb; 4-Hydroxyphenylacetate; D-Arabinose; CoA; Maltoheptaose; Maltodextrin; Xylitol; Agmatine; Oxalate; NAD; mql7; Menaquinone 7; methymenaquinol 7; methylmenaquinone 7; Stachyose; (2,1-beta-D-fructan); Deoxycholate; Lacto-N-biose; Folate; Maltotridecaose-e0; Maltooctaose-e0; Maltohexaose-e0; Maltoundecaose-e0; N-Acetyl-D-chondrosamine; (5beta,7alpha,12alpha)-7,12-dihydroxy-3-oxocholan-24-oate; (3beta,5beta,7alpha,12alpha)-3,7,12-trihydroxycholan-24-oate; Cellotetraose; Cellulose-e0; Xylan-b-1-4-e0; CO2; 5-Methylthio-D-ribose; Urea; (R)-1,2-Propanediol; 1,2-Propanediol; Acetaldehyde; HCN; DMSO; Methyl sulfide; Ethanol; Formaldehyde; D-Glyceraldehyde; H2O2; H2S; indol; Nitrous oxide; NO; Propanal; (CH3)3NO; MTTL; Methane; CO; Methanol; N2; hn; n-Butanol; Acetone; 1,3-Propanediol.

Boundary reactions, extracellular space, both ways: H2O; Glycine; Phosphate; L-Glutamate; D-Glucose; Mn2+; Zn2+; L-Lysine; L-Aspartate; L-Arginine; L-Glutamine; L-Histidine; L-Proline; Co2+; L-Valine; L-Threonine; Nitrate; Ni2+; Thiamin; fe3; H+; Uracil; XAN; Na+; L-Alanine; L-Methionine; BIOT; Riboflavin; L-Cysteine; L-Leucine; L-Isoleucine; L-Tyrosine; L-Phenylalanine; L-Serine; NH3; L-Asparagine; Ca2+; Cu2+; Fe2+; L-Inositol; K+; Molybdate; Sulfate; L-Tryptophan; Cl-; Mg; Niacin; O2; Acetate; Tetrahydrofolate; PAN; GSH.

Boundary reactions, cytosol, leaves the system: p-Cresol; Biomass.